One subsystem of Limosilactobacillus_mucosae_MAG_02_testmultiplegenomes (TheMEMOLab/SalmonMicrobialGenomeAtlas_SMGA), a genome-scale metabolic model of Limosilactobacillus mucosae: 11 reactions and 11 genes.
The model file names no subsystems; reactions are grouped by the subsystem or pathway that their identifiers have in BiGG, VMH, KEGG or MetaCyc, so a group may be only a fragment of its pathway.

1. GTP 8 9 hydrolase, EC 3.5.4.16
   H2O + GTP -> Formamidopyrimidine nucleoside triphosphate  (cytosol)
   Genes: Limosilactobacillus_mucosae_MAG_02__testmultiplegenomes.RAST.CDS.196 or Limosilactobacillus_mucosae_MAG_02__testmultiplegenomes.RAST.CDS.1477

2. formamidopyrimidine nucleoside triphosphate amidohydrolase, EC 3.5.4.16
   H2O + Formamidopyrimidine nucleoside triphosphate <-> H+ + Formate + 2,5-Diaminopyrimidine nucleoside triphosphate  (cytosol)
   Genes: Limosilactobacillus_mucosae_MAG_02__testmultiplegenomes.RAST.CDS.196 or Limosilactobacillus_mucosae_MAG_02__testmultiplegenomes.RAST.CDS.1477

3. 2 5 Diaminopyrimidine nucleoside triphosphate mutase, EC 3.5.4.16
   2,5-Diaminopyrimidine nucleoside triphosphate <-> 2,5-Diamino-6-(5-triphosphoryl-3,4-trihydroxy-2-oxopentyl)- amino-4-oxopyrimidine  (cytosol)
   Genes: (Limosilactobacillus_mucosae_MAG_02__testmultiplegenomes.RAST.CDS.1477 or Limosilactobacillus_mucosae_MAG_02__testmultiplegenomes.RAST.CDS.196) or Limosilactobacillus_mucosae_MAG_02__testmultiplegenomes.RAST.CDS.951

4. 2 Amino 4 hydroxy 6 erythro 1 2 3 trihydroxypropyl dihydropteridine triphosphate hydrolase, EC 3.5.4.16
   2,5-Diamino-6-(5-triphosphoryl-3,4-trihydroxy-2-oxopentyl)- amino-4-oxopyrimidine -> H2O + 2-Amino-4-hydroxy-6-(erythro-1,2,3-trihydroxypropyl)dihydropteridine triphosphate  (cytosol)
   Genes: Limosilactobacillus_mucosae_MAG_02__testmultiplegenomes.RAST.CDS.1556 or (Limosilactobacillus_mucosae_MAG_02__testmultiplegenomes.RAST.CDS.1477 or Limosilactobacillus_mucosae_MAG_02__testmultiplegenomes.RAST.CDS.196)

5. 5 6 7 8 tetrahydrobiopterin NAD plus oxidoreductase, EC 1.5.1.34, 1.6.99.7
   H+ + NADH + 6,7-Dihydrobiopterin <-> NAD+ + Tetrahydrobiopterin  (cytosol)
   Genes: Limosilactobacillus_mucosae_MAG_02__testmultiplegenomes.RAST.CDS.576 or Limosilactobacillus_mucosae_MAG_02__testmultiplegenomes.RAST.CDS.272

6. 5 6 7 8 tetrahydrobiopterin NADP plus oxidoreductase, EC 1.5.1.34
   H+ + NADPH + 6,7-Dihydrobiopterin <-> NADP+ + Tetrahydrobiopterin  (cytosol)
   Genes: Limosilactobacillus_mucosae_MAG_02__testmultiplegenomes.RAST.CDS.272 or Limosilactobacillus_mucosae_MAG_02__testmultiplegenomes.RAST.CDS.576

7. 2 amino 4 hydroxy 6 D erythro 1 2 3 trihydroxypropyl 7 8 dihydropteridine glycolaldehyde lyase, EC 4.1.2.25
   Dihydroneopterin <-> 6-hydroxymethyl dihydropterin + Glycolaldehyde  (cytosol)
   Genes: Limosilactobacillus_mucosae_MAG_02__testmultiplegenomes.RAST.CDS.194

8. 2 amino 4 hydroxy 6 hydroxymethyl 7 8 dihydropteridine 4 aminobenzoate 2 amino 4 hydroxydihydropteridine 6 methenyltransferase, EC 2.5.1.15
   4-Aminobenzoate + 6-hydroxymethyl dihydropterin <-> H2O + Dihydropteroate  (cytosol)
   Genes: Limosilactobacillus_mucosae_MAG_02__testmultiplegenomes.RAST.CDS.1480 or Limosilactobacillus_mucosae_MAG_02__testmultiplegenomes.RAST.CDS.195

9. 7 8 dihydropteroate L glutamate ligase ADP forming, EC 6.3.2.12, 6.3.2.17
   ATP + L-Glutamate + Dihydropteroate -> H+ + ADP + Phosphate + 7,8-Dihydrofolate  (cytosol)
   Genes: (Limosilactobacillus_mucosae_MAG_02__testmultiplegenomes.RAST.CDS.1478 or Limosilactobacillus_mucosae_MAG_02__testmultiplegenomes.RAST.CDS.764) and (Limosilactobacillus_mucosae_MAG_02__testmultiplegenomes.RAST.CDS.764 or Limosilactobacillus_mucosae_MAG_02__testmultiplegenomes.RAST.CDS.1478)

10. ATP 2 amino 4 hydroxy 6 hydroxymethyl 7 8 dihydropteridine 6 pyrophosphotransferase, EC 2.7.6.3
   ATP + 6-hydroxymethyl dihydropterin -> H+ + AMP + 6-hydroxymethyl-dihydropterin pyrophosphate  (cytosol)
   Genes: Limosilactobacillus_mucosae_MAG_02__testmultiplegenomes.RAST.CDS.195

11. 2 amino 4 hydroxy 6 hydroxymethyl 7 8 dihydropteridine diphosphate 4 aminobenzoate 2 amino 4 hydroxydihydropteridine 6 methenyltransferase, EC 2.5.1.15
   4-Aminobenzoate + 6-hydroxymethyl-dihydropterin pyrophosphate -> H+ + Diphosphate + Dihydropteroate  (cytosol)
   Genes: Limosilactobacillus_mucosae_MAG_02__testmultiplegenomes.RAST.CDS.1480 or Limosilactobacillus_mucosae_MAG_02__testmultiplegenomes.RAST.CDS.195

Subsystem: Folate biosynthesis